Path2Models BMID000000141950: Selenocompound metabolism
Organism: Campylobacter jejuni (strain RM1221)
9 reactions and 13 genes.
The model assigns no subsystems; reactions are grouped by the KEGG pathway of their KEGG reaction, so a group may be only a fragment of its pathway. Arrows are two-way because the pipeline did not curate directions.

- 2 H(+) + 3 H2O + 3 NADP(+) + hydrogen selenide <-> 5 H(+) + selenous acid + 3 NADPH in the intracellular. Hydrogen selenide:NADP+ oxidoreductase (EC 1.8.1.2, 1.8.1.9), encoded by CJE0142 or CJE0663.
- H(+) + selenous acid + 4 glutathione <-> glutathione disulfide(2-) + 3 H2O + selenodiglutathione(2-) in the intracellular. R09367, no gene assigned.
- H2O + ATP + hydrogen selenide <-> H(+) + selenophosphate + AMP + phosphate in the intracellular. ATP:selenide, water phosphotransferase (EC 2.7.9.3), encoded by CJE1677 or MetaCyc_GJC0_1708_MONOMER.
- H(+) + phosphate + L-selenocysteinyl-tRNA(Sec) <-> selenophosphate + L-seryl-tRNA(Sec) in the intracellular. selenophosphate:L-seryl-tRNASec selenium transferase (EC 2.9.1.1), encoded by CJE1569 or MetaCyc_GJC0_1599_MONOMER.
- 2 H(+) + selenic acid + ATP <-> 2 H(+) + diphosphate(3-) + adenosine 5'-phosphoselenate in the intracellular. ATP:selenate adenylyltransferase (EC 2.7.7.4), encoded by CJE1781 or MetaCyc_GJC0_1811_MONOMER.
- diphosphate(3-) + AMP + Sem-tRNA(Met) <-> L-selenomethionine + ATP + tRNA(Met) in the intracellular. Selenomethionine:tRNAMet ligase (AMP-forming) (EC 6.1.1.10), encoded by CJE0925.
- 5 H(+) + L-selenomethionine + tetrahydropteroyltri-L-glutamate(4-) <-> 5 H(+) + selenohomocysteine + 5-methyltetrahydropteroyltri-L-glutamate(4-) in the intracellular. 5-methyltetrahydropteroyltri-L-glutamate:L-selenohomocysteine Se-methyltransferase (EC 2.1.1.13, 2.1.1.14), encoded by CJE1335 or MetaCyc_GJC0_1361_MONOMER.
- 2 H(+) + NH4(+) + pyruvate + selenohomocysteine <-> 2 H(+) + L-selenocystathionine + H2O in the intracellular. Selenocystathionine L-homocysteine-lyase (deaminating) (EC 4.4.1.8), encoded by CJE1581 or MetaCyc_GJC0_1611_MONOMER.
- 2 H2O + 2 NADP(+) + methylselenol <-> 2 H(+) + Methylselenic acid + 2 NADPH in the intracellular. methaneselenol:NADP+ oxidoreductase (EC 1.8.1.9), encoded by CJE0142 or CJE0663.

Genes: CJE0142, CJE0663, CJE1677, MetaCyc_GJC0_1708_MONOMER, CJE0925, CJE1781, MetaCyc_GJC0_1811_MONOMER, CJE1569, MetaCyc_GJC0_1599_MONOMER, CJE1581, MetaCyc_GJC0_1611_MONOMER, CJE1335, MetaCyc_GJC0_1361_MONOMER